Nicotinate and nicotinamide metabolism in Bacillus sp. X1(2014)
Subsystem of KBase model GCF_000747345.1, a genome-scale metabolic model of Bacillus sp. X1(2014). It holds 9 reactions and 9 genes.
The model file names no subsystems; reactions are grouped by the subsystem or pathway that their identifiers have in BiGG, VMH, KEGG or MetaCyc, so a group may be only a fragment of its pathway.

1. N-Ribosylnicotinamide:orthophosphate ribosyltransferase, EC 2.4.2.1
   Phosphate + N-Ribosylnicotinamide <=> H+ + Nicotinamide + Ribose 1-phosphate  (cytosol)
   Genes: (HW35_RS02510 and HW35_RS03490) or HW35_RS03490

2. Nicotinate D-ribonucleoside:orthophosphate ribosyltransferase, EC 2.4.2.1
   Phosphate + Nicotinate D-ribonucleoside <=> H+ + Niacin + Ribose 1-phosphate  (cytosol)
   Genes: HW35_RS02510 and HW35_RS03490

3. Nicotinate D-ribonucleotide:diphosphate phosphoribosyltransferase, EC 2.4.2.11
   PPi + Nicotinate ribonucleotide <=> PRPP + Niacin  (cytosol)
   Genes: HW35_RS11275

4. Nicotinate-nucleotide:pyrophosphate phosphoribosyltransferase (carboxylating), EC 2.4.2.19
   H+ + PRPP + Quinolinate => CO2 + PPi + Nicotinate ribonucleotide  (cytosol)
   Genes: HW35_RS04745

5. ATP:nicotinamide-nucleotide adenylyltransferase, EC 2.7.7.1, 2.7.7.18
   ATP + Nicotinate ribonucleotide <=> PPi + Deamido-NAD  (cytosol)
   Genes: HW35_RS04405

6. deamido-NAD+:ammonia ligase (AMP-forming), EC 6.3.1.5, 6.3.5.1
   ATP + NH3 + Deamido-NAD => NAD + PPi + AMP + 2 H+  (cytosol)
   Genes: HW35_RS06870

7. ATP:NAD+ 2'-phosphotransferase, EC 2.7.1.23
   ATP + NAD <=> NADP + ADP + H+  (cytosol)
   Genes: HW35_RS14630

8. L-aspartate:oxygen oxidoreductase, EC 1.4.3.16
   O2 + L-Aspartate => H2O2 + H+ + Iminoaspartate  (cytosol)
   Genes: HW35_RS04750

9. glycerone phosphate:iminosuccinate alkyltransferase (cyclizing), EC 2.5.1.72
   Glycerone-phosphate + Iminoaspartate => 2 H2O + Phosphate + Quinolinate  (cytosol)
   Genes: HW35_RS04740